A KEGG organism pathway
Organism: Shigella sp. PIB (Prokaryotes > Bacteria > Enterobacteria > Shigella)
Genes are placed on KEGG's reference pathway by orthology. The organism may not use every step.
Only part of this genome's gene assignments is listed here.

## Interactions and regulation (reference wiring, genes placed by orthology)
  ptsI activates ptsH by phosphorylation.
  ptsH activates the complex of crr + ptsG, nagE, the complex of malX + crr, the complex of ascF + crr, the complex of treB + crr, the complex of murP + crr, the complex of chbC + chbB, cmtB/mtlA/cmtA, the complex of manZ + manY + manX, agaV, the complex of agaB + agaD + agaC, the complex of srlE + srlB + srlA, the complex of gatB + gatA and the complex of ulaA + ulaC by phosphorylation.
  The complex of crr + ptsG is linked to D-Glucose 6-phosphate (relation type not given).
  The complex of manZ + manY + manX is linked to D-Mannose 6-phosphate (relation type not given).
  nagE is linked to N-Acetyl-D-glucosamine 6-phosphate (relation type not given).
  The complex of malX + crr is linked to Maltose 6'-phosphate/D-Glucose 6-phosphate (relation type not given).
  The complex of ascF + crr is linked to Arbutin 6-phosphate/Salicin 6-phosphate/6-Phospho-beta-D-glucosyl-(1,4)-D-glucose (relation type not given).
  The complex of agaB + agaD + agaC is linked to D-Galactosamine 6-phosphate (relation type not given).
  agaV is linked to N-Acetyl-D-galactosamine 6-phosphate (relation type not given).
  The complex of murP + crr is linked to N-Acetylmuramic acid 6-phosphate (relation type not given).
  The complex of treB + crr is linked to alpha,alpha'-Trehalose 6-phosphate (relation type not given).
  The complex of gatB + gatA is linked to Galactitol 1-phosphate (relation type not given).
  The complex of srlE + srlB + srlA is linked to Sorbitol 6-phosphate (relation type not given).
  cmtB/mtlA/cmtA is linked to D-Mannitol 1-phosphate (relation type not given).
  The complex of ulaA + ulaC is linked to L-Ascorbate 6-phosphate (relation type not given).
  The complex of chbC + chbB is linked to N,N'-Diacetylchitobiose 6'-phosphate/6-Phospho-beta-D-glucosyl-(1,4)-D-glucose (relation type not given).
  ptsH activates fruA by phosphorylation.
  D-Glucose is linked to the complex of crr + ptsG (relation type not given).
  D-Mannose is linked to the complex of manZ + manY + manX (relation type not given).
  fruK is linked to beta-D-Fructose 1,6-bisphosphate (relation type not given).
  N-Acetyl-D-glucosamine is linked to nagE (relation type not given).
  Maltose/D-Glucose is linked to the complex of malX + crr (relation type not given).
  ptsP activates npr by phosphorylation.
  npr activates ptsN by phosphorylation.
  Arbutin/Salicin/Cellobiose is linked to the complex of ascF + crr (relation type not given).
  N-Acetyl-D-galactosamine is linked to agaV (relation type not given).
  D-Galactosamine is linked to the complex of agaB + agaD + agaC (relation type not given).
  Nitrogen is linked to ptsN (relation type not given).
  alpha,alpha-Trehalose is linked to the complex of treB + crr (relation type not given).
  N-Acetylmuramate is linked to the complex of murP + crr (relation type not given).
  D-Sorbitol is linked to the complex of srlE + srlB + srlA (relation type not given).
  Galactitol is linked to the complex of gatB + gatA (relation type not given).
  Mannitol is linked to cmtB/mtlA/cmtA (relation type not given).
  Ascorbate is linked to the complex of ulaA + ulaC (relation type not given).
  Cellobiose/Chitobiose is linked to the complex of chbC + chbB (relation type not given).

## Genes
  fruK (LXH19_08230): 1-phosphofructokinase [K00882; EC 2.7.1.56]
  agaV (LXH19_03040): N-acetylgalactosamine PTS system EIIB component [K02745; EC 2.7.1.-]
  ascF (LXH19_05345): beta-glucoside (arbutin/salicin/cellobiose) PTS system EIICB component [K02753; EC 2.7.1.-]
  chbB (LXH19_10275): cellobiose PTS system EIIB component [K02760; EC 2.7.1.196, 2.7.1.205]
  chbC (LXH19_10280): cellobiose PTS system EIIC component [K02761]
  fruA (LXH19_08235): fructose PTS system EIIBC or EIIC component [K02770; EC 2.7.1.202]
  gatA (LXH19_08595): galactitol PTS system EIIA component [K02773; EC 2.7.1.200]
  gatB (LXH19_08600): galactitol PTS system EIIB component [K02774; EC 2.7.1.200]
  crr (LXH19_06980): sugar PTS system EIIA component [K02777; EC 2.7.1.-]
  ptsG (LXH19_13185): glucose PTS system EIICB or EIICBA component [K02779; EC 2.7.1.199]
  srlB (LXH19_05400): glucitol/sorbitol PTS system EIIA component [K02781; EC 2.7.1.198]
  srlE (LXH19_05405): glucitol/sorbitol PTS system EIIB component [K02782; EC 2.7.1.198]
  srlA (LXH19_05410): glucitol/sorbitol PTS system EIIC component [K02783]
  ptsH (LXH19_06990): phosphocarrier protein HPr [K02784]
  malX (LXH19_10875): maltose/glucose PTS system EIICB component [K02791; EC 2.7.1.199, 2.7.1.208]
  manX (LXH19_09870): mannose PTS system EIIAB component [K02794; EC 2.7.1.191]
  manY (LXH19_09865): mannose PTS system EIIC component [K02795]
  manZ (LXH19_09860): mannose PTS system EIID component [K02796]
  cmtB (LXH19_04170): mannitol PTS system EIIA component [K02798; EC 2.7.1.197]
  mtlA (LXH19_00595): mannitol PTS system EIICBA or EIICB component [K02800; EC 2.7.1.197]
  cmtA (LXH19_04175): mannitol PTS system EIICBA or EIICB component [K02800; EC 2.7.1.197]
  nagE (LXH19_15515): N-acetylglucosamine PTS system EIICBA or EIICB component [K02804; EC 2.7.1.193]
  ptsN (LXH19_02690): nitrogen PTS system EIIA component [K02806; EC 2.7.1.-]
  treB (LXH19_19565): trehalose PTS system EIIBC or EIIBCA component [K02819; EC 2.7.1.201]
  ulaC (LXH19_19805): ascorbate PTS system EIIA or EIIAB component [K02821; EC 2.7.1.194]
  ulaA (LXH19_19815): ascorbate PTS system EIIC component [K03475]
  ptsI (LXH19_06985): phosphoenolpyruvate-protein phosphotransferase (PTS system enzyme I) [K08483; EC 2.7.3.9]
  ptsP (LXH19_04780): phosphotransferase system, enzyme I, PtsP [K08484; EC 2.7.3.9]
  npr (LXH19_02680): phosphocarrier protein NPr [K08485]
  agaB (LXH19_03005): galactosamine PTS system EIIB component [K10984; EC 2.7.1.-]
  agaC (LXH19_03000): galactosamine PTS system EIIC component [K10985]
  agaD (LXH19_02995): galactosamine PTS system EIID component [K10986]
  murP (LXH19_06925): N-acetylmuramic acid PTS system EIICB component [K11192; EC 2.7.1.192]

This pathway is Phosphotransferase system (PTS) - Shigella sp. PIB.
KEGG pathway shig02060
Class: Environmental Information Processing > Membrane transport
